# Metabolic pathways - Cronobacter sakazakii Sp291 (part 2 of 9)
KEGG pathway csz01100
Organism: Cronobacter sakazakii Sp291 (Prokaryotes > Bacteria > Enterobacteria > Cronobacter)
The steps and any description are KEGG's general ones. This genome's genes are matched to them by orthology.

Pentose phosphate pathway (Pentose phosphate cycle) (module M00004, complete in this genome)
1) beta-D-Glucose 6-phosphate <=> D-Glucono-1,5-lactone 6-phosphate. beta-D-Glucose 6-phosphate + NADP+ <=> D-Glucono-1,5-lactone 6-phosphate + NADPH + H+ (R02736, EC 1.1.1.363, 1.1.1.49). Catalysed by glucose-6-phosphate 1-dehydrogenase: CSSP291_06805. Alternatively: beta-D-Glucose 6-phosphate + NAD+ <=> D-Glucono-1,5-lactone 6-phosphate + NADH + H+ (R10907, EC 1.1.1.363). Catalysed by glucose-6-phosphate 1-dehydrogenase: CSSP291_06805.
2) D-Glucono-1,5-lactone 6-phosphate <=> 6-Phospho-D-gluconate. D-Glucono-1,5-lactone 6-phosphate + H2O <=> 6-Phospho-D-gluconate (R02035, EC 3.1.1.31). Catalysed by 6-phosphogluconolactonase: CSSP291_12215.
3) 6-Phospho-D-gluconate <=> D-Ribulose 5-phosphate. 6-Phospho-D-gluconate + NADP+ <=> D-Ribulose 5-phosphate + CO2 + NADPH + H+ (R01528, EC 1.1.1.44). Catalysed by 6-phosphogluconate dehydrogenase: CSSP291_05660. Alternatively: 6-Phospho-D-gluconate + NAD+ <=> D-Ribulose 5-phosphate + CO2 + NADH + H+ (R10221, EC 1.1.1.343). Catalysed by 6-phosphogluconate dehydrogenase: CSSP291_05660.
4) D-Ribulose 5-phosphate <=> D-Xylulose 5-phosphate (R01529, EC 5.1.3.1). Catalysed by ribulose-phosphate 3-epimerase: CSSP291_20065.
5) From the product of step 3: D-Ribulose 5-phosphate <=> D-Ribose 5-phosphate. D-Ribose 5-phosphate <=> D-Ribulose 5-phosphate (R01056, EC 5.3.1.6). Catalysed by ribose 5-phosphate isomerase A: CSSP291_02130.
6) D-Ribose 5-phosphate + D-Xylulose 5-phosphate <=> Sedoheptulose 7-phosphate + D-Glyceraldehyde 3-phosphate. Sedoheptulose 7-phosphate + D-Glyceraldehyde 3-phosphate <=> D-Ribose 5-phosphate + D-Xylulose 5-phosphate (R01641, EC 2.2.1.1). Catalysed by transketolase: CSSP291_02085, CSSP291_03865, CSSP291_06365, CSSP291_06370.
7) Sedoheptulose 7-phosphate + D-Glyceraldehyde 3-phosphate <=> D-Erythrose 4-phosphate + D-Fructose 6-phosphate (R08575, EC 2.2.1.2). Catalysed by transaldolase: CSSP291_03870, CSSP291_15410.
8) D-Erythrose 4-phosphate + D-Xylulose 5-phosphate <=> D-Fructose 6-phosphate + D-Glyceraldehyde 3-phosphate. D-Fructose 6-phosphate + D-Glyceraldehyde 3-phosphate <=> D-Erythrose 4-phosphate + D-Xylulose 5-phosphate (R01067, EC 2.2.1.1). Catalysed by transketolase: CSSP291_02085, CSSP291_03865, CSSP291_06365, CSSP291_06370.
9) D-Fructose 6-phosphate <=> alpha-D-Glucose 6-phosphate. alpha-D-Glucose 6-phosphate <=> D-Fructose 6-phosphate (R13199, EC 5.3.1.9). Catalysed by glucose-6-phosphate isomerase: pgi (CSSP291_00310).
10) alpha-D-Glucose 6-phosphate <=> beta-D-Glucose 6-phosphate (R02739, EC 5.1.3.15, 5.3.1.9). Catalysed by glucose-6-phosphate 1-epimerase: CSSP291_10300; glucose-6-phosphate isomerase: pgi.

Valine/isoleucine biosynthesis, pyruvate => valine / 2-oxobutanoate => isoleucine (module M00019, complete in this genome)
1) Pyruvate <=> (S)-2-Acetolactate. (S)-2-Acetolactate + CO2 <=> 2 Pyruvate (R00226, EC 2.2.1.6). Catalysed by acetolactate synthase I/II/III large subunit: CSSP291_04190, CSSP291_15095, CSSP291_17535; acetolactate synthase I/III small subunit: ilvH (CSSP291_15090); acetolactate synthase II small subunit: ilvM (CSSP291_17530).
2) (S)-2-Acetolactate <=> 3-Hydroxy-3-methyl-2-oxobutanoic acid (R05071, EC 1.1.1.86). Catalysed by ketol-acid reductoisomerase: CSSP291_17505.
3) 3-Hydroxy-3-methyl-2-oxobutanoic acid => (R)-2,3-Dihydroxy-3-methylbutanoate. (R)-2,3-Dihydroxy-3-methylbutanoate + NADP+ <=> 3-Hydroxy-3-methyl-2-oxobutanoic acid + NADPH + H+ (R04440, EC 1.1.1.86). Catalysed by ketol-acid reductoisomerase: CSSP291_17505.
* Alternative to steps 2-3: (S)-2-Acetolactate => (R)-2,3-Dihydroxy-3-methylbutanoate. (R)-2,3-Dihydroxy-3-methylbutanoate + NADP+ <=> (S)-2-Acetolactate + NADPH + H+ (R04439, EC 1.1.1.86). Catalysed by ketol-acid reductoisomerase: CSSP291_17505.
4) (R)-2,3-Dihydroxy-3-methylbutanoate <=> 3-Methyl-2-oxobutanoic acid. (R)-2,3-Dihydroxy-3-methylbutanoate <=> 3-Methyl-2-oxobutanoic acid + H2O (R04441, EC 4.2.1.9). Catalysed by dihydroxy-acid dehydratase: CSSP291_17520.
5) 3-Methyl-2-oxobutanoic acid <=> L-Valine. L-Valine + 2-Oxoglutarate <=> 3-Methyl-2-oxobutanoic acid + L-Glutamate (R01214, EC 2.6.1.42). Catalysed by branched-chain amino acid aminotransferase: CSSP291_17525.
6) New starting compound: 2-Oxobutanoate <=> (S)-2-Aceto-2-hydroxybutanoate. Pyruvate + 2-Oxobutanoate <=> (S)-2-Aceto-2-hydroxybutanoate + CO2 (R08648, EC 2.2.1.6). Catalysed by acetolactate synthase I/II/III large subunit: CSSP291_04190, CSSP291_15095, CSSP291_17535; acetolactate synthase I/III small subunit: ilvH; acetolactate synthase II small subunit: ilvM.
7) (S)-2-Aceto-2-hydroxybutanoate <=> (R)-3-Hydroxy-3-methyl-2-oxopentanoate (R05069, EC 1.1.1.86). Catalysed by ketol-acid reductoisomerase: CSSP291_17505.
8) (R)-3-Hydroxy-3-methyl-2-oxopentanoate => (R)-2,3-Dihydroxy-3-methylpentanoate. (R)-2,3-Dihydroxy-3-methylpentanoate + NADP+ <=> (R)-3-Hydroxy-3-methyl-2-oxopentanoate + NADPH + H+ (R05068, EC 1.1.1.86). Catalysed by ketol-acid reductoisomerase: CSSP291_17505.
9) (R)-2,3-Dihydroxy-3-methylpentanoate <=> (S)-3-Methyl-2-oxopentanoic acid. (R)-2,3-Dihydroxy-3-methylpentanoate <=> (S)-3-Methyl-2-oxopentanoic acid + H2O (R05070, EC 4.2.1.9). Catalysed by dihydroxy-acid dehydratase: CSSP291_17520.
10) (S)-3-Methyl-2-oxopentanoic acid <=> L-Isoleucine. L-Isoleucine + 2-Oxoglutarate <=> (S)-3-Methyl-2-oxopentanoic acid + L-Glutamate (R02199, EC 2.6.1.42). Catalysed by branched-chain amino acid aminotransferase: CSSP291_17525.

Methionine salvage pathway (module M00034, complete in this genome)
1) L-Methionine <=> S-Adenosyl-L-methionine. Orthophosphate + Diphosphate + S-Adenosyl-L-methionine <=> ATP + L-Methionine + H2O (R00177, EC 2.5.1.6). Catalysed by S-adenosylmethionine synthetase: CSSP291_02055.
2) S-Adenosyl-L-methionine <=> S-Adenosylmethioninamine. S-Adenosyl-L-methionine + H+ <=> S-Adenosylmethioninamine + CO2 (R00178, EC 4.1.1.50). Catalysed by S-adenosylmethionine decarboxylase: CSSP291_14865.
3) S-Adenosylmethioninamine <=> 5'-Methylthioadenosine. S-Adenosylmethioninamine + Putrescine <=> 5'-Methylthioadenosine + Spermidine (R01920, EC 2.5.1.16). Catalysed by spermidine synthase: CSSP291_14860.
4) 5'-Methylthioadenosine <=> 5-Methylthio-D-ribose. 5'-Methylthioadenosine + H2O <=> Adenine + 5-Methylthio-D-ribose (R01401, EC 3.2.2.9). Catalysed by adenosylhomocysteine nucleosidase: CSSP291_14715.
5) 5-Methylthio-D-ribose <=> S-Methyl-5-thio-D-ribose 1-phosphate. ATP + 5-Methylthio-D-ribose <=> ADP + S-Methyl-5-thio-D-ribose 1-phosphate (R04143, EC 2.7.1.100). Catalysed by 5-methylthioribose kinase: mtnK (CSSP291_03980).
* Alternative to steps 4-5: 5'-Methylthioadenosine <=> S-Methyl-5-thio-D-ribose 1-phosphate. 5'-Methylthioadenosine + Orthophosphate <=> Adenine + S-Methyl-5-thio-D-ribose 1-phosphate (R01402, EC 2.4.2.28). Catalysed by purine-nucleoside/S-methyl-5'-thioadenosine phosphorylase / adenosine deaminase: CSSP291_03295.
6) S-Methyl-5-thio-D-ribose 1-phosphate <=> S-Methyl-5-thio-D-ribulose 1-phosphate (R04420, EC 5.3.1.23). Catalysed by methylthioribose-1-phosphate isomerase: CSSP291_03985.
7) S-Methyl-5-thio-D-ribulose 1-phosphate <=> 2,3-Diketo-5-methylthiopentyl-1-phosphate. S-Methyl-5-thio-D-ribulose 1-phosphate <=> 2,3-Diketo-5-methylthiopentyl-1-phosphate + H2O (R07392, EC 4.2.1.109). Catalysed by methylthioribulose-1-phosphate dehydratase: CSSP291_12845.
8) 2,3-Diketo-5-methylthiopentyl-1-phosphate <=> 2-Hydroxy-3-keto-5-methylthiopentenyl-1-phosphate. Reaction R07393. No gene is listed for this step.
9) 2-Hydroxy-3-keto-5-methylthiopentenyl-1-phosphate <=> 1,2-Dihydroxy-5-(methylthio)pent-1-en-3-one. Reaction R07394. No gene is listed for this step.
* Alternative to steps 8-9: 2,3-Diketo-5-methylthiopentyl-1-phosphate <=> 1,2-Dihydroxy-5-(methylthio)pent-1-en-3-one. 2,3-Diketo-5-methylthiopentyl-1-phosphate + H2O <=> 1,2-Dihydroxy-5-(methylthio)pent-1-en-3-one + Orthophosphate (R07395, EC 3.1.3.77). Catalysed by enolase-phosphatase E1: CSSP291_12850.
10) 1,2-Dihydroxy-5-(methylthio)pent-1-en-3-one <=> 4-Methylthio-2-oxobutanoic acid. 1,2-Dihydroxy-5-(methylthio)pent-1-en-3-one + Oxygen <=> 4-Methylthio-2-oxobutanoic acid + Formate (R07364, EC 1.13.11.54). Catalysed by 1,2-dihydroxy-3-keto-5-methylthiopentene dioxygenase: CSSP291_12855.
11) 4-Methylthio-2-oxobutanoic acid <=> L-Methionine. 4-Methylthio-2-oxobutanoic acid + L-Glutamate <=> L-Methionine + 2-Oxoglutarate (R07396, EC 2.6.1.57). Catalysed by aromatic-amino-acid transaminase: CSSP291_00455.

Heme biosynthesis, plants and bacteria, glutamate => heme (module M00121, complete in this genome)
1) L-Glutamate <=> L-Glutamyl-tRNA(Glu). tRNA(Glu) + L-Glutamate + ATP <=> L-Glutamyl-tRNA(Glu) + Diphosphate + AMP (R05578, EC 6.1.1.17). Catalysed by glutamyl-tRNA synthetase: gltX (CSSP291_04095).
2) L-Glutamyl-tRNA(Glu) <=> (S)-4-Amino-5-oxopentanoate. L-Glutamyl-tRNA(Glu) + NADPH + H+ <=> (S)-4-Amino-5-oxopentanoate + tRNA(Glu) + NADP+ (R04109, EC 1.2.1.70). Catalysed by glutamyl-tRNA reductase: hemA (CSSP291_07295).
3) (S)-4-Amino-5-oxopentanoate <=> 5-Aminolevulinate. 5-Aminolevulinate <=> (S)-4-Amino-5-oxopentanoate (R02272, EC 5.4.3.8). Catalysed by glutamate-1-semialdehyde 2,1-aminomutase: CSSP291_14740.
4) 5-Aminolevulinate <=> Porphobilinogen. 2 5-Aminolevulinate <=> Porphobilinogen + 2 H2O (R00036, EC 4.2.1.24). Catalysed by porphobilinogen synthase: CSSP291_13970.
5) Porphobilinogen <=> Hydroxymethylbilane. 4 Porphobilinogen + H2O <=> Hydroxymethylbilane + 4 Ammonia (R00084, EC 2.5.1.61). Catalysed by hydroxymethylbilane synthase: hemC (CSSP291_17390).
6) Hydroxymethylbilane <=> Uroporphyrinogen III. Hydroxymethylbilane <=> Uroporphyrinogen III + H2O (R03165, EC 4.2.1.75). Catalysed by uroporphyrinogen-III synthase: hemD (CSSP291_17395).
7) Uroporphyrinogen III <=> Coproporphyrinogen III. Uroporphyrinogen III <=> Coproporphyrinogen III + 4 CO2 (R03197, EC 4.1.1.37). Catalysed by uroporphyrinogen decarboxylase: hemE (CSSP291_17045).
8) Coproporphyrinogen III <=> Protoporphyrinogen IX. Coproporphyrinogen III + Oxygen <=> Protoporphyrinogen IX + 2 CO2 + 2 H2O (R03220, EC 1.3.3.3). Catalysed by coproporphyrinogen III oxidase: CSSP291_03990. Alternatively: Coproporphyrinogen III + 2 S-Adenosyl-L-methionine <=> Protoporphyrinogen IX + 2 CO2 + 2 L-Methionine + 2 5'-Deoxyadenosine (R06895, EC 1.3.98.3). Catalysed by oxygen-independent coproporphyrinogen III oxidase: CSSP291_18730.
9) Protoporphyrinogen IX <=> Protoporphyrin. Protoporphyrinogen IX + 3 Quinone <=> Protoporphyrin + 3 Hydroquinone (R09489, EC 1.3.5.3). Catalysed by menaquinone-dependent protoporphyrinogen oxidase: hemG (CSSP291_17170).
10) Protoporphyrin <=> Heme. Protoporphyrin + Fe2+ <=> Heme + 2 H+ (R00310, EC 4.98.1.1). Catalysed by protoporphyrin/coproporphyrin ferrochelatase: hemH (CSSP291_13250).

Histidine biosynthesis, PRPP => histidine (module M00026, complete in this genome)
1) 5-Phospho-alpha-D-ribose 1-diphosphate <=> 1-(5-Phospho-D-ribosyl)-ATP. 1-(5-Phospho-D-ribosyl)-ATP + Diphosphate <=> ATP + 5-Phospho-alpha-D-ribose 1-diphosphate (R01071, EC 2.4.2.17). Catalysed by ATP phosphoribosyltransferase: hisG (CSSP291_05705).
2) 1-(5-Phospho-D-ribosyl)-ATP <=> Phosphoribosyl-AMP. 1-(5-Phospho-D-ribosyl)-ATP + H2O <=> Phosphoribosyl-AMP + Diphosphate (R04035, EC 3.6.1.31). Catalysed by phosphoribosyl-AMP cyclohydrolase / phosphoribosyl-ATP pyrophosphohydrolase: CSSP291_05670.
3) Phosphoribosyl-AMP <=> 5-(5-Phospho-D-ribosylaminoformimino)-1-(5-phosphoribosyl)-imidazole-4-carboxamide. Phosphoribosyl-AMP + H2O <=> 5-(5-Phospho-D-ribosylaminoformimino)-1-(5-phosphoribosyl)-imidazole-4-carboxamide (R04037, EC 3.5.4.19). Catalysed by phosphoribosyl-AMP cyclohydrolase / phosphoribosyl-ATP pyrophosphohydrolase: CSSP291_05670.
4) 5-(5-Phospho-D-ribosylaminoformimino)-1-(5-phosphoribosyl)-imidazole-4-carboxamide <=> N-(5'-Phospho-D-1'-ribulosylformimino)-5-amino-1-(5''-phospho-D-ribosyl)-4-imidazolecarboxamide (R04640, EC 5.3.1.16). Catalysed by phosphoribosylformimino-5-aminoimidazole carboxamide ribotide isomerase: CSSP291_05680.
5) N-(5'-Phospho-D-1'-ribulosylformimino)-5-amino-1-(5''-phospho-D-ribosyl)-4-imidazolecarboxamide <=> D-erythro-1-(Imidazol-4-yl)glycerol 3-phosphate. N-(5'-Phospho-D-1'-ribulosylformimino)-5-amino-1-(5''-phospho-D-ribosyl)-4-imidazolecarboxamide + L-Glutamine <=> D-erythro-1-(Imidazol-4-yl)glycerol 3-phosphate + 1-(5'-Phosphoribosyl)-5-amino-4-imidazolecarboxamide + L-Glutamate (R04558, EC 4.3.2.10). Catalysed by imidazole glycerol-phosphate synthase subunit HisF: CSSP291_05675; imidazole glycerol-phosphate synthase subunit HisH: hisH (CSSP291_05685).
6) D-erythro-1-(Imidazol-4-yl)glycerol 3-phosphate <=> 3-(Imidazol-4-yl)-2-oxopropyl phosphate. D-erythro-1-(Imidazol-4-yl)glycerol 3-phosphate <=> 3-(Imidazol-4-yl)-2-oxopropyl phosphate + H2O (R03457, EC 4.2.1.19). Catalysed by imidazoleglycerol-phosphate dehydratase / histidinol-phosphatase: CSSP291_05690.
7) 3-(Imidazol-4-yl)-2-oxopropyl phosphate <=> L-Histidinol phosphate. L-Histidinol phosphate + 2-Oxoglutarate <=> 3-(Imidazol-4-yl)-2-oxopropyl phosphate + L-Glutamate (R03243, EC 2.6.1.9). Catalysed by histidinol-phosphate aminotransferase: CSSP291_05695.
8) L-Histidinol phosphate <=> L-Histidinol. L-Histidinol phosphate + H2O <=> L-Histidinol + Orthophosphate (R03013, EC 3.1.3.15). Catalysed by imidazoleglycerol-phosphate dehydratase / histidinol-phosphatase: CSSP291_05690.
9) L-Histidinol <=> L-Histidinal. L-Histidinol + NAD+ <=> L-Histidinal + NADH + H+ (R03012, EC 1.1.1.23). Catalysed by histidinol dehydrogenase: hisD (CSSP291_05700).
10) L-Histidinal <=> L-Histidine. L-Histidinal + H2O + NAD+ <=> L-Histidine + NADH + H+ (R01163, EC 1.1.1.23). Catalysed by histidinol dehydrogenase: hisD.

KDO2-lipid A biosynthesis, Raetz pathway, LpxL-LpxM type (module M00060, complete in this genome)
1) UDP-N-acetyl-alpha-D-glucosamine <=> UDP-3-O-(3-hydroxytetradecanoyl)-N-acetylglucosamine. (3R)-3-Hydroxytetradecanoyl-[acyl-carrier protein] + UDP-N-acetyl-alpha-D-glucosamine <=> Acyl-carrier protein + UDP-3-O-(3-hydroxytetradecanoyl)-N-acetylglucosamine (R04567, EC 2.3.1.129). Catalysed by UDP-N-acetylglucosamine acyltransferase: CSSP291_14620.
2) UDP-3-O-(3-hydroxytetradecanoyl)-N-acetylglucosamine <=> UDP-3-O-(3-hydroxytetradecanoyl)-D-glucosamine. UDP-3-O-(3-hydroxytetradecanoyl)-N-acetylglucosamine + H2O <=> UDP-3-O-(3-hydroxytetradecanoyl)-D-glucosamine + Acetate (R04587, EC 3.5.1.108). Catalysed by UDP-3-O-[3-hydroxymyristoyl] N-acetylglucosamine deacetylase: CSSP291_15005.
3) UDP-3-O-(3-hydroxytetradecanoyl)-D-glucosamine <=> UDP-2,3-bis(3-hydroxytetradecanoyl)glucosamine. UDP-3-O-(3-hydroxytetradecanoyl)-D-glucosamine + (3R)-3-Hydroxytetradecanoyl-[acyl-carrier protein] <=> UDP-2,3-bis(3-hydroxytetradecanoyl)glucosamine + Acyl-carrier protein (R04550, EC 2.3.1.191). Catalysed by UDP-3-O-[3-hydroxymyristoyl] glucosamine N-acyltransferase: lpxD (CSSP291_14630).
4) UDP-2,3-bis(3-hydroxytetradecanoyl)glucosamine <=> Lipid X. UDP-2,3-bis(3-hydroxytetradecanoyl)glucosamine + H2O <=> UMP + Lipid X (R04549, EC 3.6.1.54). Catalysed by UDP-2,3-diacylglucosamine hydrolase: CSSP291_13135.
5) UDP-2,3-bis(3-hydroxytetradecanoyl)glucosamine + Lipid X <=> Lipid A disaccharide. UDP-2,3-bis(3-hydroxytetradecanoyl)glucosamine + Lipid X <=> UDP + Lipid A disaccharide (R04606, EC 2.4.1.182). Catalysed by lipid-A-disaccharide synthase: lpxB (CSSP291_14615).
6) Lipid A disaccharide <=> 2,3,2'3'-Tetrakis(3-hydroxytetradecanoyl)-D-glucosaminyl-1,6-beta-D-glucosamine 1,4'-bisphosphate. ATP + Lipid A disaccharide <=> ADP + 2,3,2'3'-Tetrakis(3-hydroxytetradecanoyl)-D-glucosaminyl-1,6-beta-D-glucosamine 1,4'-bisphosphate (R04657, EC 2.7.1.130). Catalysed by tetraacyldisaccharide 4'-kinase: lpxK (CSSP291_11330).
7) 2,3,2'3'-Tetrakis(3-hydroxytetradecanoyl)-D-glucosaminyl-1,6-beta-D-glucosamine 1,4'-bisphosphate <=> 3-Deoxy-D-manno-octulosonyl-lipid IV(A). 2,3,2'3'-Tetrakis(3-hydroxytetradecanoyl)-D-glucosaminyl-1,6-beta-D-glucosamine 1,4'-bisphosphate + CMP-3-deoxy-D-manno-octulosonate <=> 3-Deoxy-D-manno-octulosonyl-lipid IV(A) + CMP (R04658, EC 2.4.99.12). Catalysed by 3-deoxy-D-manno-octulosonic-acid transferase: CSSP291_18985.
8) 3-Deoxy-D-manno-octulosonyl-lipid IV(A) <=> KDO2-lipid IVA. 3-Deoxy-D-manno-octulosonyl-lipid IV(A) + CMP-3-deoxy-D-manno-octulosonate <=> KDO2-lipid IVA + CMP (R05074, EC 2.4.99.13). Catalysed by 3-deoxy-D-manno-octulosonic-acid transferase: CSSP291_18985.
9) KDO2-lipid IVA <=> Lauroyl-KDO2-lipid IV(A). Dodecanoyl-[acyl-carrier protein] + KDO2-lipid IVA <=> Lauroyl-KDO2-lipid IV(A) + Acyl-carrier protein (R05146, EC 2.3.1.241). Catalysed by Kdo2-lipid IVA lauroyltransferase/acyltransferase: CSSP291_10860.
10) Lauroyl-KDO2-lipid IV(A) <=> KDO2-lipid A. Tetradecanoyl-[acp] + Lauroyl-KDO2-lipid IV(A) <=> KDO2-lipid A + Acyl-carrier protein (R05075, EC 2.3.1.243). Catalysed by lauroyl-Kdo2-lipid IVA myristoyltransferase: CSSP291_06785.

Glycolysis (Embden-Meyerhof pathway), glucose => pyruvate (module M00001, complete in this genome)
1) alpha-D-Glucose <=> alpha-D-Glucose 6-phosphate. ATP + alpha-D-Glucose <=> ADP + alpha-D-Glucose 6-phosphate (R01786, EC 2.7.1.2). Catalysed by glucokinase: glk (CSSP291_04145).
2) alpha-D-Glucose 6-phosphate <=> D-Fructose 6-phosphate. Reaction R13199 (pgi), as in step 9 of module M00004.
3) D-Fructose 6-phosphate <=> D-Fructose 1,6-bisphosphate. ATP + D-Fructose 6-phosphate <=> ADP + D-Fructose 1,6-bisphosphate (R00756, EC 2.7.1.11). Catalysed by 6-phosphofructokinase 1: CSSP291_19120; 6-phosphofructokinase 2: CSSP291_10135.
4) D-Fructose 1,6-bisphosphate <=> Glycerone phosphate + D-Glyceraldehyde 3-phosphate (R01068, EC 4.1.2.13). Catalysed by fructose-bisphosphate aldolase, class II: CSSP291_02105; fructose-bisphosphate aldolase, class I: CSSP291_05410.
5) Glycerone phosphate <=> D-Glyceraldehyde 3-phosphate. D-Glyceraldehyde 3-phosphate <=> Glycerone phosphate (R01015, EC 5.3.1.1). Catalysed by triosephosphate isomerase (TIM): tpiA (CSSP291_17955).
6) D-Glyceraldehyde 3-phosphate <=> 3-Phospho-D-glyceroyl phosphate. D-Glyceraldehyde 3-phosphate + Orthophosphate + NAD+ <=> 3-Phospho-D-glyceroyl phosphate + NADH + H+ (R01061, EC 1.2.1.12). Catalysed by glyceraldehyde 3-phosphate dehydrogenase (phosphorylating): CSSP291_10295, CSSP291_14245.
7) 3-Phospho-D-glyceroyl phosphate <=> 3-Phospho-D-glycerate. ATP + 3-Phospho-D-glycerate <=> ADP + 3-Phospho-D-glyceroyl phosphate (R01512, EC 2.7.2.3). Catalysed by phosphoglycerate kinase: pgk (CSSP291_02100).
8) 3-Phospho-D-glycerate <=> 2-Phospho-D-glycerate. 2-Phospho-D-glycerate <=> 3-Phospho-D-glycerate (R01518, EC 5.4.2.11, 5.4.2.12). Catalysed by 2,3-bisphosphoglycerate-dependent phosphoglycerate mutase: gpmA (CSSP291_12275); 2,3-bisphosphoglycerate-independent phosphoglycerate mutase: CSSP291_19065; 2,3-bisphosphoglycerate-dependent phosphoglycerate mutase: CSSP291_15475.
9) 2-Phospho-D-glycerate <=> Phosphoenolpyruvate. 2-Phospho-D-glycerate <=> Phosphoenolpyruvate + H2O (R00658, EC 4.2.1.11). Catalysed by enolase 1/2/3: eno (CSSP291_02655).
10) Phosphoenolpyruvate <=> Pyruvate. ATP + Pyruvate <=> ADP + Phosphoenolpyruvate (R00200, EC 2.7.1.40). Catalysed by pyruvate kinase: CSSP291_06790, CSSP291_09920.

Lysine biosynthesis, succinyl-DAP pathway, aspartate => lysine (module M00016, complete in this genome)
1) L-Aspartate <=> 4-Phospho-L-aspartate. ATP + L-Aspartate <=> ADP + 4-Phospho-L-aspartate (R00480, EC 2.7.2.4). Catalysed by aspartate kinase: CSSP291_00305; bifunctional aspartokinase / homoserine dehydrogenase 1: thrA (CSSP291_15435); bifunctional aspartokinase / homoserine dehydrogenase 2: metL (CSSP291_17655).
2) 4-Phospho-L-aspartate <=> L-Aspartate 4-semialdehyde. L-Aspartate 4-semialdehyde + Orthophosphate + NADP+ <=> 4-Phospho-L-aspartate + NADPH + H+ (R02291, EC 1.2.1.11). Catalysed by aspartate-semialdehyde dehydrogenase: CSSP291_19840.
3) L-Aspartate 4-semialdehyde <=> (2S,4S)-4-Hydroxy-2,3,4,5-tetrahydrodipicolinate. L-Aspartate 4-semialdehyde + Pyruvate <=> (2S,4S)-4-Hydroxy-2,3,4,5-tetrahydrodipicolinate + H2O (R10147, EC 4.3.3.7). Catalysed by 4-hydroxy-tetrahydrodipicolinate synthase: CSSP291_03780, CSSP291_20778.
4) (2S,4S)-4-Hydroxy-2,3,4,5-tetrahydrodipicolinate <=> 2,3,4,5-Tetrahydrodipicolinate. 2,3,4,5-Tetrahydrodipicolinate + NAD+ + H2O <=> (2S,4S)-4-Hydroxy-2,3,4,5-tetrahydrodipicolinate + NADH + H+ (R04198, EC 1.17.1.8). Catalysed by 4-hydroxy-tetrahydrodipicolinate reductase: CSSP291_15275. Alternatively: 2,3,4,5-Tetrahydrodipicolinate + NADP+ + H2O <=> (2S,4S)-4-Hydroxy-2,3,4,5-tetrahydrodipicolinate + NADPH + H+ (R04199, EC 1.17.1.8). Catalysed by 4-hydroxy-tetrahydrodipicolinate reductase: CSSP291_15275.
5) 2,3,4,5-Tetrahydrodipicolinate <=> N-Succinyl-2-L-amino-6-oxoheptanedioate. Succinyl-CoA + 2,3,4,5-Tetrahydrodipicolinate + H2O <=> CoA + N-Succinyl-2-L-amino-6-oxoheptanedioate (R04365, EC 2.3.1.117). Catalysed by 2,3,4,5-tetrahydropyridine-2,6-dicarboxylate N-succinyltransferase: dapD (CSSP291_14695).
6) N-Succinyl-2-L-amino-6-oxoheptanedioate <=> N-Succinyl-LL-2,6-diaminoheptanedioate. N-Succinyl-LL-2,6-diaminoheptanedioate + 2-Oxoglutarate <=> N-Succinyl-2-L-amino-6-oxoheptanedioate + L-Glutamate (R04475, EC 2.6.1.17). Catalysed by acetylornithine/N-succinyldiaminopimelate aminotransferase: argD (CSSP291_20150).
7) N-Succinyl-LL-2,6-diaminoheptanedioate <=> LL-2,6-Diaminoheptanedioate. N-Succinyl-LL-2,6-diaminoheptanedioate + H2O <=> Succinate + LL-2,6-Diaminoheptanedioate (R02734, EC 3.5.1.18). Catalysed by succinyl-diaminopimelate desuccinylase: CSSP291_03815.
8) LL-2,6-Diaminoheptanedioate <=> meso-2,6-Diaminoheptanedioate (R02735, EC 5.1.1.7). Catalysed by diaminopimelate epimerase: dapF (CSSP291_17365).
9) meso-2,6-Diaminoheptanedioate <=> L-Lysine. meso-2,6-Diaminoheptanedioate <=> L-Lysine + CO2 (R00451, EC 4.1.1.20). Catalysed by diaminopimelate decarboxylase: CSSP291_02405.

Methionine biosynthesis, aspartate => homoserine => methionine (module M00017, complete in this genome)
1) L-Aspartate <=> 4-Phospho-L-aspartate. Reaction R00480 (CSSP291_00305, thrA, metL), as in step 1 of module M00016.
2) 4-Phospho-L-aspartate <=> L-Aspartate 4-semialdehyde. Reaction R02291 (CSSP291_19840), as in step 2 of module M00016.
3) L-Aspartate 4-semialdehyde <=> L-Homoserine. L-Homoserine + NAD+ <=> L-Aspartate 4-semialdehyde + NADH + H+ (R01773, EC 1.1.1.3). Catalysed by bifunctional aspartokinase / homoserine dehydrogenase 1: thrA; bifunctional aspartokinase / homoserine dehydrogenase 2: metL. Alternatively: L-Homoserine + NADP+ <=> L-Aspartate 4-semialdehyde + NADPH + H+ (R01775, EC 1.1.1.3). Catalysed by bifunctional aspartokinase / homoserine dehydrogenase 1: thrA; bifunctional aspartokinase / homoserine dehydrogenase 2: metL.
4) L-Homoserine <=> O-Succinyl-L-homoserine. Succinyl-CoA + L-Homoserine <=> CoA + O-Succinyl-L-homoserine (R01777, EC 2.3.1.46). Catalysed by homoserine O-succinyltransferase/O-acetyltransferase: CSSP291_00220.
5) O-Succinyl-L-homoserine <=> L-Cystathionine. O-Succinyl-L-homoserine + L-Cysteine <=> L-Cystathionine + Succinate (R03260, EC 2.5.1.48). Catalysed by cystathionine gamma-synthase: CSSP291_17660.
6) From the product of step 3: L-Homoserine <=> O-Phospho-L-homoserine. ATP + L-Homoserine <=> ADP + O-Phospho-L-homoserine (R01771, EC 2.7.1.39). Catalysed by homoserine kinase: CSSP291_15430.
7) O-Phospho-L-homoserine <=> L-Cystathionine. Reaction R13363. No gene is listed for this step.
8) L-Cystathionine <=> L-Homocysteine. L-Cystathionine + H2O <=> L-Homocysteine + Ammonia + Pyruvate (R01286, EC 4.4.1.13). Catalysed by cysteine-S-conjugate beta-lyase: CSSP291_01270; cysteine-S-conjugate beta-lyase: CSSP291_06685, CSSP291_09415.
9) L-Homocysteine <=> L-Methionine. 5-Methyltetrahydrofolate + L-Homocysteine <=> Tetrahydrofolate + L-Methionine (R00946, EC 2.1.1.13). Catalysed by 5-methyltetrahydrofolate--homocysteine methyltransferase: metH (CSSP291_00245). Alternatively: 5-Methyltetrahydropteroyltri-L-glutamate + L-Homocysteine <=> Tetrahydropteroyltri-L-glutamate + L-Methionine (R04405, EC 2.1.1.14). Catalysed by 5-methyltetrahydropteroyltriglutamate--homocysteine methyltransferase: CSSP291_17275.

Pimeloyl-ACP biosynthesis, BioC-BioH pathway, malonyl-ACP => pimeloyl-ACP (module M00572, complete in this genome)
1) Malonyl-[acyl-carrier protein] <=> Malonyl-[acp] methyl ester. S-Adenosyl-L-methionine + Malonyl-[acyl-carrier protein] <=> S-Adenosyl-L-homocysteine + Malonyl-[acp] methyl ester (R09543, EC 2.1.1.197). Catalysed by malonyl-CoA O-methyltransferase: CSSP291_12180.
2) Malonyl-[acp] methyl ester <=> 3-Ketoglutaryl-[acp] methyl ester. Malonyl-[acp] methyl ester + Malonyl-[acyl-carrier protein] <=> 3-Ketoglutaryl-[acp] methyl ester + CO2 + Acyl-carrier protein (R10115, EC 2.3.1.179, 2.3.1.41). Catalysed by 3-oxoacyl-[acyl-carrier-protein] synthase I: CSSP291_04530; 3-oxoacyl-[acyl-carrier-protein] synthase II: CSSP291_10650.
3) 3-Ketoglutaryl-[acp] methyl ester <=> 3-Hydroxyglutaryl-[acp] methyl ester. 3-Ketoglutaryl-[acp] methyl ester + NADPH + H+ <=> 3-Hydroxyglutaryl-[acp] methyl ester + NADP+ (R10116, EC 1.1.1.100). Catalysed by 3-oxoacyl-[acyl-carrier protein] reductase: CSSP291_06355, CSSP291_06360, fabG.
4) 3-Hydroxyglutaryl-[acp] methyl ester <=> Enoylglutaryl-[acp] methyl ester. 3-Hydroxyglutaryl-[acp] methyl ester <=> Enoylglutaryl-[acp] methyl ester + H2O (R10117, EC 4.2.1.59). Catalysed by 3-hydroxyacyl-[acyl-carrier-protein] dehydratase: fabZ.
5) Enoylglutaryl-[acp] methyl ester <=> Glutaryl-[acp] methyl ester. Enoylglutaryl-[acp] methyl ester + NADPH + H+ <=> Glutaryl-[acp] methyl ester + NADP+ (R10118, EC 1.3.1.10). Catalysed by enoyl-[acyl-carrier protein] reductase I: CSSP291_07685.
6) Glutaryl-[acp] methyl ester <=> 3-Ketopimeloyl-[acp] methyl ester. Glutaryl-[acp] methyl ester + Malonyl-[acyl-carrier protein] <=> 3-Ketopimeloyl-[acp] methyl ester + CO2 + Acyl-carrier protein (R10119, EC 2.3.1.179, 2.3.1.41). Catalysed by 3-oxoacyl-[acyl-carrier-protein] synthase I: CSSP291_04530; 3-oxoacyl-[acyl-carrier-protein] synthase II: CSSP291_10650.
7) 3-Ketopimeloyl-[acp] methyl ester <=> 3-Hydroxypimeloyl-[acp] methyl ester. 3-Ketopimeloyl-[acp] methyl ester + NADPH + H+ <=> 3-Hydroxypimeloyl-[acp] methyl ester + NADP+ (R10120, EC 1.1.1.100). Catalysed by 3-oxoacyl-[acyl-carrier protein] reductase: CSSP291_06355, CSSP291_06360, fabG.
8) 3-Hydroxypimeloyl-[acp] methyl ester <=> Enoylpimeloyl-[acp] methyl ester. 3-Hydroxypimeloyl-[acp] methyl ester <=> Enoylpimeloyl-[acp] methyl ester + H2O (R10121, EC 4.2.1.59). Catalysed by 3-hydroxyacyl-[acyl-carrier-protein] dehydratase: fabZ.
9) Enoylpimeloyl-[acp] methyl ester <=> Pimeloyl-[acyl-carrier protein] methyl ester. Enoylpimeloyl-[acp] methyl ester + NADPH + H+ <=> Pimeloyl-[acyl-carrier protein] methyl ester + NADP+ (R10122, EC 1.3.1.10). Catalysed by enoyl-[acyl-carrier protein] reductase I: CSSP291_07685.
10) Pimeloyl-[acyl-carrier protein] methyl ester <=> Pimeloyl-[acyl-carrier protein]. Pimeloyl-[acyl-carrier protein] methyl ester + H2O <=> Pimeloyl-[acyl-carrier protein] + Methanol (R09725, EC 3.1.1.85). Catalysed by pimeloyl-[acyl-carrier protein] methyl ester esterase: CSSP291_19930.

Riboflavin biosynthesis, plants and bacteria, GTP => riboflavin/FMN/FAD (module M00125, complete in this genome)
1) GTP <=> 2,5-Diamino-6-(5-phospho-D-ribosylamino)pyrimidin-4(3H)-one. GTP + 4 H2O <=> Formate + 2,5-Diamino-6-(5-phospho-D-ribosylamino)pyrimidin-4(3H)-one + 2 Orthophosphate (R00425, EC 3.5.4.25). Catalysed by GTP cyclohydrolase II: ribA (CSSP291_07605).
2) 2,5-Diamino-6-(5-phospho-D-ribosylamino)pyrimidin-4(3H)-one <=> 5-Amino-6-(5'-phosphoribosylamino)uracil. 2,5-Diamino-6-(5-phospho-D-ribosylamino)pyrimidin-4(3H)-one + H2O <=> 5-Amino-6-(5'-phosphoribosylamino)uracil + Ammonia (R03459, EC 3.5.4.26). Catalysed by diaminohydroxyphosphoribosylaminopyrimidine deaminase / 5-amino-6-(5-phosphoribosylamino)uracil reductase: ribD (CSSP291_13745).
3) 5-Amino-6-(5'-phosphoribosylamino)uracil <=> 5-Amino-6-(5'-phospho-D-ribitylamino)uracil. 5-Amino-6-(5'-phospho-D-ribitylamino)uracil + NADP+ <=> 5-Amino-6-(5'-phosphoribosylamino)uracil + NADPH + H+ (R03458, EC 1.1.1.193). Catalysed by diaminohydroxyphosphoribosylaminopyrimidine deaminase / 5-amino-6-(5-phosphoribosylamino)uracil reductase: ribD.
4) 5-Amino-6-(5'-phospho-D-ribitylamino)uracil <=> 5-Amino-6-(1-D-ribitylamino)uracil. 5-Amino-6-(5'-phospho-D-ribitylamino)uracil + H2O <=> 5-Amino-6-(1-D-ribitylamino)uracil + Orthophosphate (R07280, EC 3.1.3.104). Catalysed by FMN hydrolase / 5-amino-6-(5-phospho-D-ribitylamino)uracil phosphatase: CSSP291_11650; FMN hydrolase / 5-amino-6-(5-phospho-D-ribitylamino)uracil phosphatase: CSSP291_17350.
5) New starting compound: D-Ribulose 5-phosphate <=> L-3,4-Dihydroxybutan-2-one 4-phosphate. D-Ribulose 5-phosphate <=> L-3,4-Dihydroxybutan-2-one 4-phosphate + Formate (R07281, EC 4.1.99.12). Catalysed by 3,4-dihydroxy 2-butanone 4-phosphate synthase: ribB (CSSP291_01895).
6) 5-Amino-6-(1-D-ribitylamino)uracil + L-3,4-Dihydroxybutan-2-one 4-phosphate <=> 6,7-Dimethyl-8-(D-ribityl)lumazine. 5-Amino-6-(1-D-ribitylamino)uracil + L-3,4-Dihydroxybutan-2-one 4-phosphate <=> 6,7-Dimethyl-8-(D-ribityl)lumazine + 2 H2O + Orthophosphate (R04457, EC 2.5.1.78). Catalysed by 6,7-dimethyl-8-ribityllumazine synthase: ribH (CSSP291_13740).
